Fatty acid metabolism - Candidatus Mycobacterium wuenschmannii
KEGG pathway mwu01212
Organism: Candidatus Mycobacterium wuenschmannii (Prokaryotes > Bacteria > Actinomycetota > Mycobacterium)
Genes are placed on KEGG's reference pathway by orthology. The organism may not use every step.
Class: Pathway map

[Fatty acid biosynthesis, elongation (module M00083, complete in this genome)]
1. Acetyl-[acyl-carrier protein] + Malonyl-[acyl-carrier protein] => Acetoacetyl-[acp]. Acetyl-[acyl-carrier protein] + Malonyl-[acyl-carrier protein] <=> Acetoacetyl-[acp] + CO2 + Acyl-carrier protein (R04355, EC 2.3.1.-). Catalysed by fatty acid synthase, bacteria type: PT015_08960.
2. Acetoacetyl-[acp] => (3R)-3-Hydroxybutanoyl-[acyl-carrier protein]. (3R)-3-Hydroxybutanoyl-[acyl-carrier protein] + NADP+ <=> Acetoacetyl-[acp] + NADPH + H+ (R04533, EC 1.1.1.100, 2.3.1.-). Catalysed by 3-oxoacyl-[acyl-carrier protein] reductase: PT015_00560, fabG (PT015_09480), PT015_09870, PT015_10065, PT015_13255, PT015_14140, PT015_15085, PT015_15505, PT015_18580, PT015_19610, PT015_23095; fatty acid synthase, bacteria type: PT015_08960.
3. (3R)-3-Hydroxybutanoyl-[acyl-carrier protein] => But-2-enoyl-[acyl-carrier protein]. (3R)-3-Hydroxybutanoyl-[acyl-carrier protein] <=> But-2-enoyl-[acyl-carrier protein] + H2O (R04428, EC 2.3.1.-). Catalysed by fatty acid synthase, bacteria type: PT015_08960.
4. But-2-enoyl-[acyl-carrier protein] => Butyryl-[acp]. Butyryl-[acp] + NAD+ <=> But-2-enoyl-[acyl-carrier protein] + NADH + H+ (R04429, EC 1.3.1.9, 2.3.1.-). Catalysed by enoyl-[acyl-carrier protein] reductase II: PT015_17980; fatty acid synthase, bacteria type: PT015_08960.
5. Butyryl-[acp] + Malonyl-[acyl-carrier protein] => 3-Oxohexanoyl-[acp]. Butyryl-[acp] + Malonyl-[acyl-carrier protein] <=> 3-Oxohexanoyl-[acp] + CO2 + Acyl-carrier protein (R04952, EC 2.3.1.-). Catalysed by fatty acid synthase, bacteria type: PT015_08960.
6. 3-Oxohexanoyl-[acp] => (3R)-3-Hydroxyhexanoyl-[acyl-carrier protein]. (3R)-3-Hydroxyhexanoyl-[acyl-carrier protein] + NADP+ <=> 3-Oxohexanoyl-[acp] + NADPH + H+ (R04953, EC 1.1.1.100, 2.3.1.-). Catalysed by 3-oxoacyl-[acyl-carrier protein] reductase: PT015_00560, fabG, PT015_09870, PT015_10065, PT015_13255, PT015_14140, PT015_15085, PT015_15505, PT015_18580, PT015_19610, PT015_23095; fatty acid synthase, bacteria type: PT015_08960.
7. (3R)-3-Hydroxyhexanoyl-[acyl-carrier protein] => trans-Hex-2-enoyl-[acp]. (3R)-3-Hydroxyhexanoyl-[acyl-carrier protein] <=> trans-Hex-2-enoyl-[acp] + H2O (R04954, EC 2.3.1.-). Catalysed by fatty acid synthase, bacteria type: PT015_08960.
8. trans-Hex-2-enoyl-[acp] => Hexanoyl-[acp]. Hexanoyl-[acp] + NAD+ <=> trans-Hex-2-enoyl-[acp] + NADH + H+ (R04955, EC 1.3.1.9, 2.3.1.-). Catalysed by enoyl-[acyl-carrier protein] reductase II: PT015_17980; fatty acid synthase, bacteria type: PT015_08960.
9. Hexanoyl-[acp] + Malonyl-[acyl-carrier protein] => 3-Oxooctanoyl-[acp]. Hexanoyl-[acp] + Malonyl-[acyl-carrier protein] <=> 3-Oxooctanoyl-[acp] + CO2 + Acyl-carrier protein (R04957, EC 2.3.1.-). Catalysed by fatty acid synthase, bacteria type: PT015_08960.
10. 3-Oxooctanoyl-[acp] => (3R)-3-Hydroxyoctanoyl-[acyl-carrier protein]. (3R)-3-Hydroxyoctanoyl-[acyl-carrier protein] + NADP+ <=> 3-Oxooctanoyl-[acp] + NADPH + H+ (R04536, EC 1.1.1.100, 2.3.1.-). Catalysed by 3-oxoacyl-[acyl-carrier protein] reductase: PT015_00560, fabG, PT015_09870, PT015_10065, PT015_13255, PT015_14140, PT015_15085, PT015_15505, PT015_18580, PT015_19610, PT015_23095; fatty acid synthase, bacteria type: PT015_08960.
11. (3R)-3-Hydroxyoctanoyl-[acyl-carrier protein] => trans-Oct-2-enoyl-[acp]. (3R)-3-Hydroxyoctanoyl-[acyl-carrier protein] <=> trans-Oct-2-enoyl-[acp] + H2O (R04537, EC 2.3.1.-). Catalysed by fatty acid synthase, bacteria type: PT015_08960.
12. trans-Oct-2-enoyl-[acp] => Octanoyl-[acp]. Octanoyl-[acp] + NAD+ <=> trans-Oct-2-enoyl-[acp] + NADH + H+ (R04958, EC 1.3.1.9, 2.3.1.-). Catalysed by enoyl-[acyl-carrier protein] reductase II: PT015_17980; fatty acid synthase, bacteria type: PT015_08960.
13. Octanoyl-[acp] + Malonyl-[acyl-carrier protein] => 3-Oxodecanoyl-[acp]. Octanoyl-[acp] + Malonyl-[acyl-carrier protein] <=> 3-Oxodecanoyl-[acp] + CO2 + Acyl-carrier protein (R04960, EC 2.3.1.-). Catalysed by fatty acid synthase, bacteria type: PT015_08960.
14. 3-Oxodecanoyl-[acp] => (3R)-3-Hydroxydecanoyl-[acyl-carrier protein]. (3R)-3-Hydroxydecanoyl-[acyl-carrier protein] + NADP+ <=> 3-Oxodecanoyl-[acp] + NADPH (R04534, EC 1.1.1.100, 2.3.1.-). Catalysed by 3-oxoacyl-[acyl-carrier protein] reductase: PT015_00560, fabG, PT015_09870, PT015_10065, PT015_13255, PT015_14140, PT015_15085, PT015_15505, PT015_18580, PT015_19610, PT015_23095; fatty acid synthase, bacteria type: PT015_08960.
15. (3R)-3-Hydroxydecanoyl-[acyl-carrier protein] => trans-Dec-2-enoyl-[acp]. (3R)-3-Hydroxydecanoyl-[acyl-carrier protein] <=> trans-Dec-2-enoyl-[acp] + H2O (R04535, EC 2.3.1.-). Catalysed by fatty acid synthase, bacteria type: PT015_08960.
16. trans-Dec-2-enoyl-[acp] => Decanoyl-[acp]. Decanoyl-[acp] + NAD+ <=> trans-Dec-2-enoyl-[acp] + NADH + H+ (R04961, EC 1.3.1.9, 2.3.1.-). Catalysed by enoyl-[acyl-carrier protein] reductase II: PT015_17980; fatty acid synthase, bacteria type: PT015_08960.
17. Decanoyl-[acp] + Malonyl-[acyl-carrier protein] => 3-Oxododecanoyl-[acp]. Decanoyl-[acp] + Malonyl-[acyl-carrier protein] <=> 3-Oxododecanoyl-[acp] + CO2 + Acyl-carrier protein (R04963, EC 2.3.1.-). Catalysed by fatty acid synthase, bacteria type: PT015_08960.
18. 3-Oxododecanoyl-[acp] => (3R)-3-Hydroxydodecanoyl-[acyl-carrier protein]. (3R)-3-Hydroxydodecanoyl-[acyl-carrier protein] + NADP+ <=> 3-Oxododecanoyl-[acp] + NADPH + H+ (R04964, EC 1.1.1.100, 2.3.1.-). Catalysed by 3-oxoacyl-[acyl-carrier protein] reductase: PT015_00560, fabG, PT015_09870, PT015_10065, PT015_13255, PT015_14140, PT015_15085, PT015_15505, PT015_18580, PT015_19610, PT015_23095; fatty acid synthase, bacteria type: PT015_08960.
19. (3R)-3-Hydroxydodecanoyl-[acyl-carrier protein] => trans-Dodec-2-enoyl-[acp]. (3R)-3-Hydroxydodecanoyl-[acyl-carrier protein] <=> trans-Dodec-2-enoyl-[acp] + H2O (R04965, EC 2.3.1.-). Catalysed by fatty acid synthase, bacteria type: PT015_08960.
20. trans-Dodec-2-enoyl-[acp] => Dodecanoyl-[acyl-carrier protein]. Dodecanoyl-[acyl-carrier protein] + NAD+ <=> trans-Dodec-2-enoyl-[acp] + NADH + H+ (R04724, EC 1.3.1.9, 2.3.1.-). Catalysed by enoyl-[acyl-carrier protein] reductase II: PT015_17980; fatty acid synthase, bacteria type: PT015_08960.
21. Dodecanoyl-[acyl-carrier protein] + Malonyl-[acyl-carrier protein] => 3-Oxotetradecanoyl-[acp]. Dodecanoyl-[acyl-carrier protein] + Malonyl-[acyl-carrier protein] <=> 3-Oxotetradecanoyl-[acp] + CO2 + Acyl-carrier protein (R04726, EC 2.3.1.-). Catalysed by fatty acid synthase, bacteria type: PT015_08960.
22. 3-Oxotetradecanoyl-[acp] => (3R)-3-Hydroxytetradecanoyl-[acyl-carrier protein]. (3R)-3-Hydroxytetradecanoyl-[acyl-carrier protein] + NADP+ <=> 3-Oxotetradecanoyl-[acp] + NADPH + H+ (R04566, EC 1.1.1.100, 2.3.1.-). Catalysed by 3-oxoacyl-[acyl-carrier protein] reductase: PT015_00560, fabG, PT015_09870, PT015_10065, PT015_13255, PT015_14140, PT015_15085, PT015_15505, PT015_18580, PT015_19610, PT015_23095; fatty acid synthase, bacteria type: PT015_08960.
23. (3R)-3-Hydroxytetradecanoyl-[acyl-carrier protein] => trans-Tetradec-2-enoyl-[acp]. (3R)-3-Hydroxytetradecanoyl-[acyl-carrier protein] <=> trans-Tetradec-2-enoyl-[acp] + H2O (R04568, EC 2.3.1.-). Catalysed by fatty acid synthase, bacteria type: PT015_08960.
24. trans-Tetradec-2-enoyl-[acp] => Tetradecanoyl-[acp]. Tetradecanoyl-[acp] + NAD+ <=> trans-Tetradec-2-enoyl-[acp] + NADH + H+ (R04966, EC 1.3.1.9, 2.3.1.-). Catalysed by enoyl-[acyl-carrier protein] reductase II: PT015_17980; fatty acid synthase, bacteria type: PT015_08960.
25. Tetradecanoyl-[acp] + Malonyl-[acyl-carrier protein] => 3-Oxohexadecanoyl-[acp]. Tetradecanoyl-[acp] + Malonyl-[acyl-carrier protein] <=> 3-Oxohexadecanoyl-[acp] + CO2 + Acyl-carrier protein (R04968, EC 2.3.1.-). Catalysed by fatty acid synthase, bacteria type: PT015_08960.
26. 3-Oxohexadecanoyl-[acp] => (3R)-3-Hydroxypalmitoyl-[acyl-carrier protein]. (3R)-3-Hydroxypalmitoyl-[acyl-carrier protein] + NADP+ <=> 3-Oxohexadecanoyl-[acp] + NADPH + H+ (R04543, EC 1.1.1.100, 2.3.1.-). Catalysed by 3-oxoacyl-[acyl-carrier protein] reductase: PT015_00560, fabG, PT015_09870, PT015_10065, PT015_13255, PT015_14140, PT015_15085, PT015_15505, PT015_18580, PT015_19610, PT015_23095; fatty acid synthase, bacteria type: PT015_08960.
27. (3R)-3-Hydroxypalmitoyl-[acyl-carrier protein] => trans-Hexadec-2-enoyl-[acp]. (3R)-3-Hydroxypalmitoyl-[acyl-carrier protein] <=> trans-Hexadec-2-enoyl-[acp] + H2O (R04544, EC 2.3.1.-). Catalysed by fatty acid synthase, bacteria type: PT015_08960.
28. trans-Hexadec-2-enoyl-[acp] => Hexadecanoyl-[acp]. Hexadecanoyl-[acp] + NAD+ <=> trans-Hexadec-2-enoyl-[acp] + NADH + H+ (R04969, EC 1.3.1.9, 2.3.1.-). Catalysed by enoyl-[acyl-carrier protein] reductase II: PT015_17980; fatty acid synthase, bacteria type: PT015_08960.

[beta-Oxidation (module M00087, complete in this genome)]
1. Palmitoyl-CoA => trans-Hexadec-2-enoyl-CoA. Palmitoyl-CoA + FAD <=> trans-Hexadec-2-enoyl-CoA + FADH2 (R01279, EC 1.3.3.6, 1.3.8.7, 1.3.8.8). Catalysed by acyl-CoA oxidase: PT015_07810; acyl-CoA dehydrogenase: PT015_00050, PT015_00135, PT015_06165, PT015_12760, PT015_13280, PT015_14120, PT015_14145, PT015_16620, PT015_16680, PT015_17285, PT015_18565, PT015_18810, PT015_19000, PT015_24445; long-chain-acyl-CoA dehydrogenase: PT015_02620, PT015_13335, PT015_20380.
2. trans-Hexadec-2-enoyl-CoA <=> (S)-3-Hydroxyhexadecanoyl-CoA. (S)-3-Hydroxyhexadecanoyl-CoA <=> trans-Hexadec-2-enoyl-CoA + H2O (R04738, EC 4.2.1.17). Catalysed by enoyl-CoA hydratase: PT015_01000, PT015_04080, PT015_08855, PT015_11950; 3-hydroxyacyl-CoA dehydrogenase / enoyl-CoA hydratase / 3-hydroxybutyryl-CoA epimerase: PT015_13760.
3. (S)-3-Hydroxyhexadecanoyl-CoA <=> 3-Oxopalmitoyl-CoA. (S)-3-Hydroxyhexadecanoyl-CoA + NAD+ <=> 3-Oxopalmitoyl-CoA + NADH + H+ (R04737, EC 1.1.1.35). Catalysed by 3-hydroxyacyl-CoA dehydrogenase / enoyl-CoA hydratase / 3-hydroxybutyryl-CoA epimerase: PT015_13760.
4. 3-Oxopalmitoyl-CoA <=> Tetradecanoyl-CoA + Acetyl-CoA. Tetradecanoyl-CoA + Acetyl-CoA <=> CoA + 3-Oxopalmitoyl-CoA (R03991, EC 2.3.1.16). Catalysed by acetyl-CoA acyltransferase: PT015_02155, PT015_09335, PT015_11430, PT015_14125, PT015_18080, PT015_19975.
5. Tetradecanoyl-CoA => trans-Tetradec-2-enoyl-CoA. Tetradecanoyl-CoA + FAD <=> trans-Tetradec-2-enoyl-CoA + FADH2 (R03990, EC 1.3.3.6, 1.3.8.7, 1.3.8.8). Catalysed by acyl-CoA oxidase: PT015_07810; acyl-CoA dehydrogenase: PT015_00050, PT015_00135, PT015_06165, PT015_12760, PT015_13280, PT015_14120, PT015_14145, PT015_16620, PT015_16680, PT015_17285, PT015_18565, PT015_18810, PT015_19000, PT015_24445; long-chain-acyl-CoA dehydrogenase: PT015_02620, PT015_13335, PT015_20380.
6. trans-Tetradec-2-enoyl-CoA <=> (S)-3-Hydroxytetradecanoyl-CoA. (S)-3-Hydroxytetradecanoyl-CoA <=> trans-Tetradec-2-enoyl-CoA + H2O (R04740, EC 4.2.1.17). Catalysed by enoyl-CoA hydratase: PT015_01000, PT015_04080, PT015_08855, PT015_11950; 3-hydroxyacyl-CoA dehydrogenase / enoyl-CoA hydratase / 3-hydroxybutyryl-CoA epimerase: PT015_13760.
7. (S)-3-Hydroxytetradecanoyl-CoA <=> 3-Oxotetradecanoyl-CoA. (S)-3-Hydroxytetradecanoyl-CoA + NAD+ <=> 3-Oxotetradecanoyl-CoA + NADH (R04739, EC 1.1.1.35). Catalysed by 3-hydroxyacyl-CoA dehydrogenase / enoyl-CoA hydratase / 3-hydroxybutyryl-CoA epimerase: PT015_13760.
8. 3-Oxotetradecanoyl-CoA <=> Lauroyl-CoA + Acetyl-CoA. Lauroyl-CoA + Acetyl-CoA <=> CoA + 3-Oxotetradecanoyl-CoA (R03858, EC 2.3.1.16). Catalysed by acetyl-CoA acyltransferase: PT015_02155, PT015_09335, PT015_11430, PT015_14125, PT015_18080, PT015_19975.
9. Lauroyl-CoA => 2-trans-Dodecenoyl-CoA. Lauroyl-CoA + FAD <=> 2-trans-Dodecenoyl-CoA + FADH2 (R03857, EC 1.3.3.6, 1.3.8.7, 1.3.8.8). Catalysed by acyl-CoA oxidase: PT015_07810; acyl-CoA dehydrogenase: PT015_00050, PT015_00135, PT015_06165, PT015_12760, PT015_13280, PT015_14120, PT015_14145, PT015_16620, PT015_16680, PT015_17285, PT015_18565, PT015_18810, PT015_19000, PT015_24445; long-chain-acyl-CoA dehydrogenase: PT015_02620, PT015_13335, PT015_20380.
10. 2-trans-Dodecenoyl-CoA <=> (S)-3-Hydroxydodecanoyl-CoA. (S)-3-Hydroxydodecanoyl-CoA <=> 2-trans-Dodecenoyl-CoA + H2O (R04170, EC 4.2.1.17). Catalysed by enoyl-CoA hydratase: PT015_01000, PT015_04080, PT015_08855, PT015_11950; 3-hydroxyacyl-CoA dehydrogenase / enoyl-CoA hydratase / 3-hydroxybutyryl-CoA epimerase: PT015_13760.
11. (S)-3-Hydroxydodecanoyl-CoA <=> 3-Oxododecanoyl-CoA. (S)-3-Hydroxydodecanoyl-CoA + NAD+ <=> 3-Oxododecanoyl-CoA + NADH + H+ (R04741, EC 1.1.1.35). Catalysed by 3-hydroxyacyl-CoA dehydrogenase / enoyl-CoA hydratase / 3-hydroxybutyryl-CoA epimerase: PT015_13760.
12. 3-Oxododecanoyl-CoA <=> Decanoyl-CoA + Acetyl-CoA. Decanoyl-CoA + Acetyl-CoA <=> CoA + 3-Oxododecanoyl-CoA (R04742, EC 2.3.1.16). Catalysed by acetyl-CoA acyltransferase: PT015_02155, PT015_09335, PT015_11430, PT015_14125, PT015_18080, PT015_19975.
13. Decanoyl-CoA => trans-Dec-2-enoyl-CoA. Decanoyl-CoA + FAD <=> trans-Dec-2-enoyl-CoA + FADH2 (R04754, EC 1.3.3.6, 1.3.8.7, 1.3.8.8). Catalysed by acyl-CoA oxidase: PT015_07810; acyl-CoA dehydrogenase: PT015_00050, PT015_00135, PT015_06165, PT015_12760, PT015_13280, PT015_14120, PT015_14145, PT015_16620, PT015_16680, PT015_17285, PT015_18565, PT015_18810, PT015_19000, PT015_24445; long-chain-acyl-CoA dehydrogenase: PT015_02620, PT015_13335, PT015_20380.
14. trans-Dec-2-enoyl-CoA <=> (S)-Hydroxydecanoyl-CoA. (S)-Hydroxydecanoyl-CoA <=> trans-Dec-2-enoyl-CoA + H2O (R04744, EC 4.2.1.17). Catalysed by enoyl-CoA hydratase: PT015_01000, PT015_04080, PT015_08855, PT015_11950; 3-hydroxyacyl-CoA dehydrogenase / enoyl-CoA hydratase / 3-hydroxybutyryl-CoA epimerase: PT015_13760.
15. (S)-Hydroxydecanoyl-CoA <=> 3-Oxodecanoyl-CoA. Reaction R04743. No gene is listed for this step.
16. 3-Oxodecanoyl-CoA <=> Octanoyl-CoA + Acetyl-CoA. Octanoyl-CoA + Acetyl-CoA <=> CoA + 3-Oxodecanoyl-CoA (R03778, EC 2.3.1.16). Catalysed by acetyl-CoA acyltransferase: PT015_02155, PT015_09335, PT015_11430, PT015_14125, PT015_18080, PT015_19975.
17. Octanoyl-CoA => trans-Oct-2-enoyl-CoA. Octanoyl-CoA + FAD <=> trans-Oct-2-enoyl-CoA + FADH2 (R03777, EC 1.3.3.6, 1.3.8.7, 1.3.8.8). Catalysed by acyl-CoA oxidase: PT015_07810; acyl-CoA dehydrogenase: PT015_00050, PT015_00135, PT015_06165, PT015_12760, PT015_13280, PT015_14120, PT015_14145, PT015_16620, PT015_16680, PT015_17285, PT015_18565, PT015_18810, PT015_19000, PT015_24445; long-chain-acyl-CoA dehydrogenase: PT015_02620, PT015_13335, PT015_20380.
18. trans-Oct-2-enoyl-CoA <=> (S)-3-Hydroxyoctanoyl-CoA. (S)-3-Hydroxyoctanoyl-CoA <=> trans-Oct-2-enoyl-CoA + H2O (R04746, EC 4.2.1.17). Catalysed by enoyl-CoA hydratase: PT015_01000, PT015_04080, PT015_08855, PT015_11950; 3-hydroxyacyl-CoA dehydrogenase / enoyl-CoA hydratase / 3-hydroxybutyryl-CoA epimerase: PT015_13760.
19. (S)-3-Hydroxyoctanoyl-CoA <=> 3-Oxooctanoyl-CoA. (S)-3-Hydroxyoctanoyl-CoA + NAD+ <=> 3-Oxooctanoyl-CoA + NADH + H+ (R04745, EC 1.1.1.35). Catalysed by 3-hydroxyacyl-CoA dehydrogenase / enoyl-CoA hydratase / 3-hydroxybutyryl-CoA epimerase: PT015_13760.
20. 3-Oxooctanoyl-CoA <=> Hexanoyl-CoA + Acetyl-CoA. Hexanoyl-CoA + Acetyl-CoA <=> CoA + 3-Oxooctanoyl-CoA (R04747, EC 2.3.1.16). Catalysed by acetyl-CoA acyltransferase: PT015_02155, PT015_09335, PT015_11430, PT015_14125, PT015_18080, PT015_19975.
21. Hexanoyl-CoA => trans-Hex-2-enoyl-CoA. Hexanoyl-CoA + FAD <=> trans-Hex-2-enoyl-CoA + FADH2 (R04751, EC 1.3.3.6, 1.3.8.7, 1.3.8.8). Catalysed by acyl-CoA oxidase: PT015_07810; acyl-CoA dehydrogenase: PT015_00050, PT015_00135, PT015_06165, PT015_12760, PT015_13280, PT015_14120, PT015_14145, PT015_16620, PT015_16680, PT015_17285, PT015_18565, PT015_18810, PT015_19000, PT015_24445; long-chain-acyl-CoA dehydrogenase: PT015_02620, PT015_13335, PT015_20380.
22. trans-Hex-2-enoyl-CoA <=> (S)-Hydroxyhexanoyl-CoA. (S)-Hydroxyhexanoyl-CoA <=> trans-Hex-2-enoyl-CoA + H2O (R04749, EC 4.2.1.17). Catalysed by enoyl-CoA hydratase: PT015_01000, PT015_04080, PT015_08855, PT015_11950; 3-hydroxyacyl-CoA dehydrogenase / enoyl-CoA hydratase / 3-hydroxybutyryl-CoA epimerase: PT015_13760.
23. (S)-Hydroxyhexanoyl-CoA <=> 3-Oxohexanoyl-CoA. (S)-Hydroxyhexanoyl-CoA + NAD+ <=> 3-Oxohexanoyl-CoA + NADH + H+ (R04748, EC 1.1.1.35). Catalysed by 3-hydroxyacyl-CoA dehydrogenase / enoyl-CoA hydratase / 3-hydroxybutyryl-CoA epimerase: PT015_13760.
24. 3-Oxohexanoyl-CoA <=> Butanoyl-CoA + Acetyl-CoA. Acetyl-CoA + Butanoyl-CoA <=> CoA + 3-Oxohexanoyl-CoA (R01177, EC 2.3.1.16, 2.3.1.9). Catalysed by acetyl-CoA C-acetyltransferase: PT015_05830, PT015_06105, PT015_09475, PT015_09670, PT015_11930, PT015_12865, PT015_13420, PT015_13510, PT015_13765, PT015_14870, PT015_15300, PT015_15410, PT015_15495, PT015_19615; acetyl-CoA acyltransferase: PT015_02155, PT015_09335, PT015_11430, PT015_14125, PT015_18080, PT015_19975.
25. Butanoyl-CoA <=> Crotonoyl-CoA. Butanoyl-CoA + FAD <=> FADH2 + Crotonoyl-CoA (R01175, EC 1.3.3.6, 1.3.8.7). Catalysed by acyl-CoA oxidase: PT015_07810; acyl-CoA dehydrogenase: PT015_00050, PT015_00135, PT015_06165, PT015_12760, PT015_13280, PT015_14120, PT015_14145, PT015_16620, PT015_16680, PT015_17285, PT015_18565, PT015_18810, PT015_19000, PT015_24445.
26. Crotonoyl-CoA <=> (S)-3-Hydroxybutanoyl-CoA. (S)-3-Hydroxybutanoyl-CoA <=> Crotonoyl-CoA + H2O (R03026, EC 4.2.1.17). Catalysed by enoyl-CoA hydratase: PT015_01000, PT015_04080, PT015_08855, PT015_11950; 3-hydroxyacyl-CoA dehydrogenase / enoyl-CoA hydratase / 3-hydroxybutyryl-CoA epimerase: PT015_13760.
27. (S)-3-Hydroxybutanoyl-CoA <=> Acetoacetyl-CoA. (S)-3-Hydroxybutanoyl-CoA + NAD+ <=> Acetoacetyl-CoA + NADH + H+ (R01975, EC 1.1.1.35). Catalysed by 3-hydroxyacyl-CoA dehydrogenase / enoyl-CoA hydratase / 3-hydroxybutyryl-CoA epimerase: PT015_13760.
28. Acetoacetyl-CoA <=> Acetyl-CoA. 2 Acetyl-CoA <=> CoA + Acetoacetyl-CoA (R00238, EC 2.3.1.16, 2.3.1.9). Catalysed by acetyl-CoA C-acetyltransferase: PT015_05830, PT015_06105, PT015_09475, PT015_09670, PT015_11930, PT015_12865, PT015_13420, PT015_13510, PT015_13765, PT015_14870, PT015_15300, PT015_15410, PT015_15495, PT015_19615; acetyl-CoA acyltransferase: PT015_02155, PT015_09335, PT015_11430, PT015_14125, PT015_18080, PT015_19975.

[Fatty acid biosynthesis, initiation (module M00082, complete in this genome)]
1. Acetyl-CoA => Malonyl-CoA. ATP + Acetyl-CoA + HCO3- <=> ADP + Orthophosphate + Malonyl-CoA (R00742, EC 6.4.1.2). Catalysed by acetyl-CoA carboxylase biotin carboxyl carrier protein: PT015_24065; acetyl-CoA/propionyl-CoA/long-chain acyl-CoA carboxylase, biotin carboxylase, biotin carboxyl carrier protein: PT015_23650; acetyl-CoA/propionyl-CoA carboxylase carboxyl transferase subunit: PT015_07485.
2. Malonyl-CoA => Malonyl-[acyl-carrier protein]. Malonyl-CoA + Acyl-carrier protein <=> CoA + Malonyl-[acyl-carrier protein] (R01626, EC 2.3.1.39, 2.3.1.-). Catalysed by [acyl-carrier-protein] S-malonyltransferase: PT015_07465, PT015_22155; fatty acid synthase, bacteria type: PT015_08960.
3. From the substrate of step 1: Acetyl-CoA => Acetyl-[acyl-carrier protein]. Acetyl-CoA + Acyl-carrier protein <=> CoA + Acetyl-[acyl-carrier protein] (R01624, EC 2.3.1.-). Catalysed by fatty acid synthase, bacteria type: PT015_08960.
4. Acetyl-[acyl-carrier protein] + Malonyl-[acyl-carrier protein] => Acetoacetyl-[acp]. Reaction R04355 (PT015_08960), as in step 1 of module M00083.

[Further reactions]
- (6Z,9Z,12Z,15Z,18Z,21Z)-Tetracosahexaenoyl-CoA => (2E,6Z,9Z,12Z,15Z,18Z,21Z)-Tetracosaheptaenoyl-CoA. (6Z,9Z,12Z,15Z,18Z,21Z)-Tetracosahexaenoyl-CoA + Oxygen <=> (2E,6Z,9Z,12Z,15Z,18Z,21Z)-Tetracosaheptaenoyl-CoA + Hydrogen peroxide (R07934, EC 1.3.3.6). Catalysed by acyl-CoA oxidase: PT015_07810.
- (6Z,9Z,12Z,15Z,18Z)-Tetracosapentaenoyl-CoA => (2E,6Z,9Z,12Z,15Z,18Z)-Tetracosahexaenoyl-CoA. (6Z,9Z,12Z,15Z,18Z)-Tetracosapentaenoyl-CoA + Oxygen <=> (2E,6Z,9Z,12Z,15Z,18Z)-Tetracosahexaenoyl-CoA + Hydrogen peroxide (R07950, EC 1.3.3.6). Catalysed by acyl-CoA oxidase: PT015_07810.
- Hexadecanoic acid => Palmitoyl-CoA. ATP + Hexadecanoic acid + CoA <=> AMP + Palmitoyl-CoA + Diphosphate (R01280, EC 6.2.1.3). Catalysed by long-chain-fatty-acid---CoA ligase: PT015_07075, fadD4 (PT015_09735), PT015_09855, PT015_18470.
- Hexadecanoyl-[acp] => 3-Oxostearoyl-[acp]. Hexadecanoyl-[acp] + Malonyl-[acyl-carrier protein] <=> 3-Oxostearoyl-[acp] + Acyl-carrier protein + CO2 (R07762, EC 2.3.1.-). Catalysed by fatty acid synthase, bacteria type: PT015_08960.
- 3-Oxostearoyl-[acp] => (3R)-3-Hydroxyoctadecanoyl-[acyl-carrier protein]. 3-Oxostearoyl-[acp] + NADPH + H+ <=> (3R)-3-Hydroxyoctadecanoyl-[acyl-carrier protein] + NADP+ (R07763, EC 1.1.1.100, 2.3.1.-). Catalysed by 3-oxoacyl-[acyl-carrier protein] reductase: PT015_00560, fabG, PT015_09870, PT015_10065, PT015_13255, PT015_14140, PT015_15085, PT015_15505, PT015_18580, PT015_19610, PT015_23095; fatty acid synthase, bacteria type: PT015_08960.
- (3R)-3-Hydroxyoctadecanoyl-[acyl-carrier protein] => (2E)-Octadecenoyl-[acp]. (3R)-3-Hydroxyoctadecanoyl-[acyl-carrier protein] <=> (2E)-Octadecenoyl-[acp] + H2O (R07764, EC 2.3.1.-). Catalysed by fatty acid synthase, bacteria type: PT015_08960.
- (2E)-Octadecenoyl-[acp] => Octadecanoyl-[acyl-carrier protein]. (2E)-Octadecenoyl-[acp] + NADH + H+ <=> Octadecanoyl-[acyl-carrier protein] + NAD+ (R07765, EC 1.3.1.9, 2.3.1.-). Catalysed by enoyl-[acyl-carrier protein] reductase II: PT015_17980; fatty acid synthase, bacteria type: PT015_08960.
- Links Octadecanoyl-[acyl-carrier protein] and Oleoyl-[acyl-carrier protein]. Octadecanoyl-[acyl-carrier protein] + 2 Reduced ferredoxin + Oxygen + 2 H+ <=> Oleoyl-[acyl-carrier protein] + 2 Oxidized ferredoxin + 2 H2O (R03370, EC 1.14.19.2). Catalysed by acyl-[acyl-carrier protein] desaturase: PT015_14465; acyl-[acyl-carrier protein] desaturase: PT015_11825.
- Hexadecanoyl-[acp] => Palmitoyl-CoA. Hexadecanoyl-[acp] + CoA <=> Palmitoyl-CoA + Acyl-carrier protein (R10700, EC 2.3.1.-). Catalysed by fatty acid synthase, bacteria type: PT015_08960.
- Links Stearoyl-CoA and Oleoyl-CoA. Stearoyl-CoA + NADPH + H+ + Oxygen <=> Oleoyl-CoA + NADP+ + 2 H2O (R12048, EC 1.14.19.-). Catalysed by NADPH-dependent stearoyl-CoA 9-desaturase: PT015_03495, PT015_18855, PT015_23985; stearoyl-CoA 9-desaturase NADPH oxidoreductase: PT015_03500, PT015_18850, PT015_23980.

[Modules complete in this genome]
- beta-Oxidation, acyl-CoA synthesis (M00086)
- Fatty acid biosynthesis, initiation (M00082)
- Fatty acid biosynthesis, elongation (M00083)
- beta-Oxidation (M00087)
